L-serine Biosynthesis in an organism or community that the file does not name
Subsystem of alpha_day_RS_DM (Subasree514/Flux_Simulations), a genome-scale metabolic model of an organism or community that the file does not name. It holds 3 reactions.

- 3-Phosphoglycerate + NAD ⇌ 3-P-HYDROXYPYRUVATE + NADH + H+ in the plastid. PGLYCDEHYDROG-RXN:Phosphoglycerate dehydrogenase (EC 1.1.1.95), no gene assigned.
- 3-P-HYDROXYPYRUVATE + L-Glutamate ⇌ 2-KETOGLUTARATE + 3-P-SERINE in the plastid. PSERTRANSAM-RXN:Phosphoserine aminotransferase (EC 2.6.1.52), no gene assigned.
- 3-P-SERINE + H2O → Pi + L-Serine in the plastid. RXN0-5114:NIL (EC 3.1.3.3), no gene assigned.